Cardiolipin Biosynthesis CL(20:4(5Z,8Z,11Z,14Z)/16:1(9Z)/22:6(4Z,7Z,10Z,13Z,16Z,19Z)/16:1(9Z)) (SMP0079811, PW080827)

Organism: Bos taurus
Category: Metabolite Pathway / Metabolic
Propagated by homology from SMP0029613

Description:
Cardiolipin (CL) is an important component of the inner mitochondrial membrane where it constitutes about 20% of the total lipid composition. It is essential for the optimal function of numerous enzymes that are involved in mitochondrial energy metabolism. (Wikipedia) Cardiolipin biosynthesis occurs mainly in the mitochondria, but there also exists an alternative synthesis route for CDP-diacylglycerol that takes place in the endoplasmic reticulum. This second route may supplement this pathway. All membrane-localized enzymes are coloured dark green in the image. First, dihydroxyacetone phosphate (or glycerone phosphate) from glycolysis is used by the cytosolic enzyme glycerol-3-phosphate dehydrogenase [NAD(+)] to synthesize sn-glycerol 3-phosphate. Second, the mitochondrial outer membrane enzyme glycerol-3-phosphate acyltransferase esterifies an acyl-group to the sn-1 position of sn-glycerol 3-phosphate to form 1-acyl-sn-glycerol 3-phosphate (lysophosphatidic acid or LPA). Third, the enzyme 1-acyl-sn-glycerol-3-phosphate acyltransferase converts LPA into phosphatidic acid (PA or 1,2-diacyl-sn-glycerol 3-phosphate) by esterifying an acyl-group to the sn-2 position of the glycerol backbone. PA is then transferred to the inner mitochondrial membrane to continue cardiolipin synthesis. Fourth, magnesium-dependent phosphatidate cytidylyltransferase catalyzes the conversion of PA into CDP-diacylglycerol. Fifth, CDP-diacylglycerol--glycerol-3-phosphate 3-phosphatidyltransferase synthesizes phosphatidylglycerophosphate (PGP). Sixth, phosphatidylglycerophosphatase and protein-tyrosine phosphatase dephosphorylates PGP to form phosphatidylglycerol (PG). Last, cardiolipin synthase catalyzes the synthesis of cardiolipin by transferring a phosphatidyl group from a second CDP-diacylglycerol to PG. It requires a divalent metal cation cofactor.

Proteins:
Glycerol-3-phosphate dehydrogenase [NAD(+)], cytoplasmic (GPD1, Q5EA88); Phosphatidate cytidylyltransferase 2 (CDS2, A0JNC1); Dihydroxyacetone phosphate acyltransferase (GNPAT, A4IF87); CDP-diacylglycerol--glycerol-3-phosphate 3-phosphatidyltransferase, mitochondrial (PGS1, Q2KJ28); CRLS1 protein (CRLS1, A5PJS7); Protein tyrosine phosphatase, mitochondrial 1 (PTPMT1, Q2NKZ7); 1-acyl-sn-glycerol-3-phosphate acyltransferase delta (AGPAT4, Q5E9R2)

Metabolites:
Arachidonyl-CoA; CDP-DG(20:4(5Z,8Z,11Z,14Z)/16:1(9Z)); CDP-DG(22:6(4Z,7Z,10Z,13Z,16Z,19Z)/16:1(9Z)); CL(20:4(5Z,8Z,11Z,14Z)/16:1(9Z)/22:6(4Z,7Z,10Z,13Z,16Z,19Z)/16:1(9Z)); Coenzyme A; Cytidine monophosphate; Cytidine triphosphate; Dihydroxyacetone phosphate; Glycerol 3-phosphate; Hydrogen Ion; LPA(20:4(5Z,8Z,11Z,14Z)/0:0); NAD; NADH; PA(20:4(5Z,8Z,11Z,14Z)/16:1(9Z)); PG(20:4(5Z,8Z,11Z,14Z)/16:1(9Z)); PGP(20:4(5Z,8Z,11Z,14Z)/16:1(9Z)); Palmitoleyl-CoA; Phosphate; Pyrophosphate; Water

Reactions:
1. NADH + Dihydroxyacetone phosphate + Hydrogen Ion => NAD + Glycerol 3-phosphate; catalysed by Glycerol-3-phosphate dehydrogenase [NAD(+)], cytoplasmic (GPD1)
2. Arachidonyl-CoA + Glycerol 3-phosphate => Coenzyme A + LPA(20:4(5Z,8Z,11Z,14Z)/0:0); catalysed by Dihydroxyacetone phosphate acyltransferase (GNPAT)
3. LPA(20:4(5Z,8Z,11Z,14Z)/0:0) + Palmitoleyl-CoA => Coenzyme A + PA(20:4(5Z,8Z,11Z,14Z)/16:1(9Z)); catalysed by 1-acyl-sn-glycerol-3-phosphate acyltransferase delta (AGPAT4)
4. Transport: PA(20:4(5Z,8Z,11Z,14Z)/16:1(9Z)) [Mitochondrial Outer Membrane] => PA(20:4(5Z,8Z,11Z,14Z)/16:1(9Z)) [Mitochondrial Inner Membrane]
5. Cytidine triphosphate + PA(20:4(5Z,8Z,11Z,14Z)/16:1(9Z)) => Pyrophosphate + CDP-DG(20:4(5Z,8Z,11Z,14Z)/16:1(9Z)); catalysed by Phosphatidate cytidylyltransferase 2 (CDS2); EC 2.7.7.41
6. Glycerol 3-phosphate + CDP-DG(20:4(5Z,8Z,11Z,14Z)/16:1(9Z)) => Cytidine monophosphate + PGP(20:4(5Z,8Z,11Z,14Z)/16:1(9Z)); catalysed by CDP-diacylglycerol--glycerol-3-phosphate 3-phosphatidyltransferase, mitochondrial (PGS1); EC 2.7.8.5
7. Water + PGP(20:4(5Z,8Z,11Z,14Z)/16:1(9Z)) => PG(20:4(5Z,8Z,11Z,14Z)/16:1(9Z)) + Phosphate; catalysed by Protein tyrosine phosphatase, mitochondrial 1 (PTPMT1)
8. PG(20:4(5Z,8Z,11Z,14Z)/16:1(9Z)) + CDP-DG(22:6(4Z,7Z,10Z,13Z,16Z,19Z)/16:1(9Z)) => Cytidine monophosphate + CL(20:4(5Z,8Z,11Z,14Z)/16:1(9Z)/22:6(4Z,7Z,10Z,13Z,16Z,19Z)/16:1(9Z)); catalysed by CRLS1 protein (CRLS1)

Linked pathways:
Glycolysis via Dihydroxyacetone phosphate

References:
PMID 22409430, PMID 16305752, PMID 19393038